AGORA2 Enterococcus faecalis 12107: Galactose metabolism
Organism: Enterococcus faecalis 12107
7 reactions and 10 genes.

- H2O + Lactose => D-Galactose + D-glucose in the cytosol. b-galactosidase (EC 3.2.1.23), encoded by UMM_RS11425. MetaNetX MNXR93705.
- ATP + D-Galactose => ADP + D-galactopyranose 1-phosphate + H+ in the cytosol. Galactokinase (EC 2.7.1.6), no gene assigned. MetaNetX MNXR32659.
- D-galactopyranose 1-phosphate + H+ + UTP <=> Diphosphate + UDP-D-galactose(2-) in the cytosol. Galactose-1-Phosphate Uridylyltransferase (EC 2.7.7.10, 2.7.7.64), encoded by UMM_RS08165 or UMM_RS14675. Rhea 14212; KEGG R00502; MetaNetX MNXR100014.
- UDPglucose <=> UDP-D-galactose(2-) in the cytosol. UDPglucose 4-Epimerase (EC 5.1.3.2), encoded by UMM_RS05780 or UMM_RS14680 or UMM_RS12490 or UMM_RS17550. KEGG R00291; MetaNetX MNXR105057.
- D-galactopyranose 1-phosphate + UDPglucose <=> D-Glucose 1-phosphate + UDP-D-galactose(2-) in the cytosol. UDPglucose-Hexose-1-Phosphate Uridylyltransferase (EC 2.7.7.12), no gene assigned. KEGG R00955; MetaNetX MNXR105090.
- D-Glucose 1-phosphate + H+ + UTP <=> Diphosphate + UDPglucose in the cytosol. UTP-Glucose-1-Phosphate Uridylyltransferase (EC 2.7.7.9), encoded by UMM_RS11150. MetaNetX MNXR69105.
- D-Tagatose 1,6-biphosphate <=> Dihydroxyacetone phosphate + Glyceraldehyde 3-phosphate in the cytosol. Tagatose-bisphosphate aldolase (EC 4.1.2.40), encoded by UMM_RS11435 or UMM_RS06045. MetaNetX MNXR51075.